One subsystem of Lactobacillus ingluviei strain DSM 14792 (Tjmoutinho/Lactobacillus), a genome-scale metabolic model of Limosilactobacillus ingluviei: 4 reactions and 4 genes.
The model file names no subsystems; reactions are grouped by the subsystem or pathway that their identifiers have in BiGG, VMH, KEGG or MetaCyc, so a group may be only a fragment of its pathway.

1. Palmitoyl-CoA:retinol O-acyltransferase, EC 2.3.1.76
   Palmitoyl-CoA + Retinol ⇌ CoA + Retinol palmitate  (cytosol)
   Genes: 148604_._4_._peg_._1798

2. Acyl-CoA:retinol O-acyltransferase, EC 2.3.1.76
   Retinol + Acyl-CoA ⇌ CoA + H+ + Retinyl ester  (cytosol)
   Genes: 148604_._4_._peg_._1798

3. Retinol:NAD+ oxidoreductase, EC 1.1.1.1, 1.1.1.105
   NAD + Retinol ⇌ NADH + H+ + Retinal  (cytosol)
   Genes: 148604_._4_._peg_._1 or 148604_._4_._peg_._2093 or 148604_._4_._peg_._358

4. Palmitoyl-CoA:retinol O-acyltransferase, EC 2.3.1.76
   Palmitoyl-CoA + 11-cis-Retinol ⇌ CoA + 11-cis-Retinyl palmitate  (cytosol)
   Genes: 148604_._4_._peg_._1798

Subsystem: Retinol metabolism